Biosynthesis of secondary metabolites - Telopea speciosissima (New South Wales waratah) (part 6 of 6)
KEGG pathway tss01110
Organism: Telopea speciosissima (New South Wales waratah) (Eukaryotes > Plants > Eudicots > Protea family)
Genes are placed on KEGG's reference pathway by orthology. The organism may not use every step.

## Further reactions
N-Acetylornithine <=> L-Ornithine. N-Acetylornithine + H2O <=> Acetate + L-Ornithine (R00669, EC 3.5.1.14, 3.5.1.16). Catalysed by acetylornithine deacetylase: 122646749, 122666273; aminoacylase: 122659862, 122662214, 122662713, 122662714, 122662715, 122662798, 122662799.
(S)-Lactate <=> Pyruvate. (S)-Lactate + NAD+ <=> Pyruvate + NADH + H+ (R00703, EC 1.1.1.27). Catalysed by L-lactate dehydrogenase: 122652694, 122671287.
Ethanol <=> Acetaldehyde. Ethanol + NADP+ <=> Acetaldehyde + NADPH + H+ (R00746, EC 1.1.1.2). Catalysed by alcohol dehydrogenase (NADP+): 122640245, 122641666, 122653258, 122653259, 122665169.
Ethanol <=> Acetaldehyde. Ethanol + NAD+ <=> Acetaldehyde + NADH + H+ (R00754, EC 1.1.1.1). Catalysed by alcohol dehydrogenase: 122663638, 122663639, 122665300, 122670160; S-(hydroxymethyl)glutathione dehydrogenase / alcohol dehydrogenase: 122641687, 122645863, 122653646, 122658298, 122658822, 122666853, 122667009, 122671590; alcohol dehydrogenase class-P: 122663638, 122663639, 122665300, 122670160, 122669619, 122669959, 122670420, 122672742.
5-Phosphoribosylamine <=> 5-Phospho-alpha-D-ribose 1-diphosphate. 5-Phosphoribosylamine + Diphosphate + L-Glutamate <=> L-Glutamine + 5-Phospho-alpha-D-ribose 1-diphosphate + H2O (R01072, EC 2.4.2.14). Catalysed by amidophosphoribosyltransferase: 122645905, 122664719.
L-Leucine <=> 4-Methyl-2-oxopentanoate. L-Leucine + 2-Oxoglutarate <=> 4-Methyl-2-oxopentanoate + L-Glutamate (R01090, EC 2.6.1.42). Catalysed by branched-chain amino acid aminotransferase: 122657101, 122660579, 122661033, 122667626.
Butanoyl-CoA <=> Crotonoyl-CoA. Butanoyl-CoA + FAD <=> FADH2 + Crotonoyl-CoA (R01175, EC 1.3.3.6, 1.3.8.7). Catalysed by acyl-CoA oxidase: 122639906, 122647461, 122648327, 122664614, 122671556; acyl-CoA dehydrogenase: 122657650.
L-Asparagine <=> 3-Cyano-L-alanine. L-Asparagine <=> 3-Cyano-L-alanine + H2O (R01267, EC 3.5.5.4, 4.2.1.65). Catalysed by beta-cyano-L-alanine hydratase/nitrilase: 122642463, 122642544, 122649163.
Phenyllactate <=> Phenylpyruvate. Phenyllactate + NAD+ <=> Phenylpyruvate + NADH + H+ (R01370, EC 1.1.1.237). Catalysed by hydroxyphenylpyruvate reductase: 122653576, 122666837, 122667233.
Phenyllactate <=> Phenylpyruvate. Phenyllactate + NADP+ <=> Phenylpyruvate + NADPH + H+ (R01371, EC 1.1.1.237). Catalysed by hydroxyphenylpyruvate reductase: 122653576, 122666837, 122667233.
alpha-D-Glucose <=> beta-D-Glucose (R01602, EC 5.1.3.3). Catalysed by aldose 1-epimerase: 122645752, 122650241, 122655370, 122665852, 122670485.
beta-D-Glucose <=> beta-D-Glucose 6-phosphate. ATP + beta-D-Glucose <=> ADP + beta-D-Glucose 6-phosphate (R01600, EC 2.7.1.1). Catalysed by hexokinase: 122643921, 122654226, 122660291, 122663436, 122667877, 122670478.
alpha-D-Glucose <=> alpha-D-Glucose 6-phosphate. ATP + alpha-D-Glucose <=> ADP + alpha-D-Glucose 6-phosphate (R01786, EC 2.7.1.1). Catalysed by hexokinase: 122643921, 122654226, 122660291, 122663436, 122667877, 122670478.
(S)-3-Hydroxybutanoyl-CoA <=> Acetoacetyl-CoA. (S)-3-Hydroxybutanoyl-CoA + NAD+ <=> Acetoacetyl-CoA + NADH + H+ (R01975, EC 1.1.1.35). Catalysed by enoyl-CoA hydratase/3-hydroxyacyl-CoA dehydrogenase: 122656041, 122658061, 122671461.
2-Hexaprenyl-3-methyl-5-hydroxy-6-methoxy-1,4-benzoquinone <=> Ubiquinone-6. 2-Hexaprenyl-3-methyl-5-hydroxy-6-methoxy-1,4-benzoquinone + S-Adenosyl-L-methionine <=> Ubiquinone-6 + S-Adenosyl-L-homocysteine (R02175, EC 2.1.1.64). Catalysed by polyprenyldihydroxybenzoate methyltransferase / 3-demethylubiquinol 3-O-methyltransferase: 122650342, 122650995.
N-Acetylornithine <=> N-Acetyl-L-glutamate 5-semialdehyde. N-Acetylornithine + 2-Oxoglutarate <=> N-Acetyl-L-glutamate 5-semialdehyde + L-Glutamate (R02283, EC 2.6.1.11). Catalysed by acetylornithine aminotransferase: 122640383, 122651307.
Cinnamaldehyde <=> Cinnamoyl-CoA. Cinnamaldehyde + CoA + NADP+ <=> Cinnamoyl-CoA + NADPH + H+ (R02506, EC 1.2.1.44). Catalysed by cinnamoyl-CoA reductase: 122641891, 122642240, 122642241, 122642244, 122642245, 122642246, 122642247, 122642253, 122646644, 122649066, 122652554, 122653150.
(+)-Neomenthol <=> (-)-Menthone. (+)-Neomenthol + NADP+ <=> (-)-Menthone + NADPH + H+ (R02548, EC 1.1.1.208). Catalysed by (+)-neomenthol dehydrogenase: 122641779, 122642304, 122642305, 122643942, 122643943, 122643945, 122643946, 122643947, 122643948, 122646478, 122653497, 122657009, 122662608, 122662622, 122662641, 122663649, 122668335, 122669135, 122669138.
Prunasin <=> Mandelonitrile. Prunasin + H2O <=> Mandelonitrile + D-Glucose (R02558, EC 3.2.1.21). Catalysed by beta-glucosidase: 122638605, 122639199, 122639200, 122641625, 122641626, 122642029, 122642155, 122643097, 122643098, 122643209, 122643212, 122643214, 122643216, 122643220, 122643244, 122643367, 122644212, 122644213, 122655318, 122657782, 122657785, 122659605, 122663354, 122669928, 122671322, 122671388; beta-glucosidase: 122645236, 122645237, 122645244, 122645648, 122645997, 122645998, 122646001, 122646002, 122646004, 122646005, 122646007, 122646155, 122646169, 122646176, 122646184, 122663734, 122668560, 122668563; beta-glucosidase: 122638922, 122645180, 122645424, 122645789, 122655136, 122655223, 122655245, 122655246, 122655298, 122655304, 122655319, 122655368, 122655478, 122656028, 122656030, 122669440, 122669441.
Long-chain acyl-CoA <=> Long-chain fatty acid. Long-chain acyl-CoA + H2O <=> Long-chain fatty acid + CoA (R09450, EC 3.1.2.2). Catalysed by acyl-coenzyme A thioesterase 1/2/4: 122666177.
Long-chain acyl-CoA <=> Wax ester (R09474, EC 2.3.1.20). Catalysed by diacylglycerol/phytol O-acyltransferase: 122658349, 122672650.
Long-chain acyl-CoA <=> Long-chain alcohol. Long-chain acyl-CoA + 2 NADPH + 2 H+ <=> Long-chain alcohol + 2 NADP+ + CoA (R10104, EC 1.2.1.84). Catalysed by alcohol-forming fatty acyl-CoA reductase: 122638539, 122641768, 122643860, 122647975, 122660939.
Long-chain alcohol <=> Wax ester. Long-chain acyl-CoA + Long-chain alcohol <=> CoA + Wax ester (R13459, EC 2.3.1.75). Catalysed by long-chain-alcohol O-fatty-acyltransferase: 122663927.
Tropine <=> Tropinone. Tropine + NADP+ <=> Tropinone + NADPH + H+ (R02832, EC 1.1.1.206). Catalysed by tropinone reductase I: 122650145, 122650146, 122653099.
Prunasin <=> Amygdalin. Prunasin + D-Glucose <=> Amygdalin + H2O (R02985, EC 3.2.1.21). Catalysed by beta-glucosidase: 122638605, 122639199, 122639200, 122641625, 122641626, 122642029, 122642155, 122643097, 122643098, 122643209, 122643212, 122643214, 122643216, 122643220, 122643244, 122643367, 122644212, 122644213, 122655318, 122657782, 122657785, 122659605, 122663354, 122669928, 122671322, 122671388; beta-glucosidase: 122645236, 122645237, 122645244, 122645648, 122645997, 122645998, 122646001, 122646002, 122646004, 122646005, 122646007, 122646155, 122646169, 122646176, 122646184, 122663734, 122668560, 122668563; beta-glucosidase: 122638922, 122645180, 122645424, 122645789, 122655136, 122655223, 122655245, 122655246, 122655298, 122655304, 122655319, 122655368, 122655478, 122656028, 122656030, 122669440, 122669441.
(S)-3-Hydroxybutanoyl-CoA <=> Crotonoyl-CoA. (S)-3-Hydroxybutanoyl-CoA <=> Crotonoyl-CoA + H2O (R03026, EC 4.2.1.17). Catalysed by enoyl-CoA hydratase: 122672775; enoyl-CoA hydratase/3-hydroxyacyl-CoA dehydrogenase: 122656041, 122658061, 122671461.
(S)-2-Methylbutanoyl-CoA <=> 2-Methylbut-2-enoyl-CoA. (S)-2-Methylbutanoyl-CoA + Acceptor <=> 2-Methylbut-2-enoyl-CoA + Reduced acceptor (R03172, EC 1.3.8.7). Catalysed by acyl-CoA dehydrogenase: 122657650.
Links (S)-2-Methylbutanoyl-CoA and CoA. (S)-2-Methylbutanoyl-CoA + Enzyme N6-(dihydrolipoyl)lysine <=> CoA + [Dihydrolipoyllysine-residue (2-methylpropanoyl)transferase] S-(2-methylbutanoyl)dihydrolipoyllysine (R03174, EC 2.3.1.168). Catalysed by 2-oxoisovalerate dehydrogenase E2 component (dihydrolipoyl transacylase): 122670066.
(R)-3-(4-Hydroxyphenyl)lactate <=> 3-(4-Hydroxyphenyl)pyruvate. (R)-3-(4-Hydroxyphenyl)lactate + NAD+ <=> 3-(4-Hydroxyphenyl)pyruvate + NADH + H+ (R03337, EC 1.1.1.237). Catalysed by hydroxyphenylpyruvate reductase: 122653576, 122666837, 122667233.
(R)-3-(4-Hydroxyphenyl)lactate <=> 3-(4-Hydroxyphenyl)pyruvate. (R)-3-(4-Hydroxyphenyl)lactate + NADP+ <=> 3-(4-Hydroxyphenyl)pyruvate + NADPH + H+ (R03339, EC 1.1.1.237). Catalysed by hydroxyphenylpyruvate reductase: 122653576, 122666837, 122667233.
Lathosterol <=> 5alpha-Cholest-8-en-3beta-ol (R03353, EC 5.3.3.5). Catalysed by cholestenol Delta-isomerase: 122667998.
(3Z)-Phytochromobilin <=> Biliverdin. (3Z)-Phytochromobilin + 2 Oxidized ferredoxin <=> Biliverdin + 2 Reduced ferredoxin (R03678, EC 1.3.7.4). Catalysed by phytochromobilin:ferredoxin oxidoreductase: 122671382.
5-Phosphoribosylamine <=> 5'-Phosphoribosylglycinamide. ATP + 5-Phosphoribosylamine + Glycine <=> ADP + Orthophosphate + 5'-Phosphoribosylglycinamide (R04144, EC 6.3.4.13). Catalysed by phosphoribosylamine---glycine ligase: 122638394, 122669761.
5'-Phosphoribosylglycinamide <=> 5'-Phosphoribosyl-N-formylglycinamide. 10-Formyltetrahydrofolate + 5'-Phosphoribosylglycinamide <=> Tetrahydrofolate + 5'-Phosphoribosyl-N-formylglycinamide (R04325, EC 2.1.2.2). Catalysed by phosphoribosylglycinamide formyltransferase: 122640248, 122642955.
5'-Phosphoribosyl-N-formylglycinamide <=> 2-(Formamido)-N1-(5'-phosphoribosyl)acetamidine. ATP + 5'-Phosphoribosyl-N-formylglycinamide + L-Glutamine + H2O <=> ADP + Orthophosphate + 2-(Formamido)-N1-(5'-phosphoribosyl)acetamidine + L-Glutamate (R04463, EC 6.3.5.3). Catalysed by phosphoribosylformylglycinamidine synthase: 122651345, 122657054.
2-(Formamido)-N1-(5'-phosphoribosyl)acetamidine <=> Aminoimidazole ribotide. ATP + 2-(Formamido)-N1-(5'-phosphoribosyl)acetamidine <=> ADP + Orthophosphate + Aminoimidazole ribotide (R04208, EC 6.3.3.1). Catalysed by phosphoribosylformylglycinamidine cyclo-ligase: 122652386, 122654716.
1-(5-Phospho-D-ribosyl)-5-amino-4-imidazolecarboxylate <=> Aminoimidazole ribotide. 1-(5-Phospho-D-ribosyl)-5-amino-4-imidazolecarboxylate <=> Aminoimidazole ribotide + CO2 (R04209, EC 4.1.1.21). Catalysed by phosphoribosylaminoimidazole carboxylase: 122671416.
1-(5-Phospho-D-ribosyl)-5-amino-4-imidazolecarboxylate <=> 1-(5'-Phosphoribosyl)-5-amino-4-(N-succinocarboxamide)-imidazole. ATP + 1-(5-Phospho-D-ribosyl)-5-amino-4-imidazolecarboxylate + L-Aspartate <=> ADP + Orthophosphate + 1-(5'-Phosphoribosyl)-5-amino-4-(N-succinocarboxamide)-imidazole (R04591, EC 6.3.2.6). Catalysed by phosphoribosylaminoimidazole-succinocarboxamide synthase: 122660039.
1-(5'-Phosphoribosyl)-5-amino-4-(N-succinocarboxamide)-imidazole <=> 1-(5'-Phosphoribosyl)-5-amino-4-imidazolecarboxamide. 1-(5'-Phosphoribosyl)-5-amino-4-(N-succinocarboxamide)-imidazole <=> Fumarate + 1-(5'-Phosphoribosyl)-5-amino-4-imidazolecarboxamide (R04559, EC 4.3.2.2). Catalysed by adenylosuccinate lyase: 122652678, 122658173.
1-(5'-Phosphoribosyl)-5-amino-4-imidazolecarboxamide <=> 1-(5'-Phosphoribosyl)-5-formamido-4-imidazolecarboxamide. 10-Formyltetrahydrofolate + 1-(5'-Phosphoribosyl)-5-amino-4-imidazolecarboxamide <=> Tetrahydrofolate + 1-(5'-Phosphoribosyl)-5-formamido-4-imidazolecarboxamide (R04560, EC 2.1.2.3). Catalysed by phosphoribosylaminoimidazolecarboxamide formyltransferase / IMP cyclohydrolase: 122650958, 122651554.
(2S,3S)-3-Hydroxy-2-methylbutanoyl-CoA <=> 2-Methylbut-2-enoyl-CoA. (2S,3S)-3-Hydroxy-2-methylbutanoyl-CoA <=> 2-Methylbut-2-enoyl-CoA + H2O (R04204, EC 4.2.1.17). Catalysed by enoyl-CoA hydratase: 122672775.
(-)-Jasmonic acid <=> Methyl jasmonate. S-Adenosyl-L-methionine + (-)-Jasmonic acid <=> S-Adenosyl-L-homocysteine + Methyl jasmonate (R05759, EC 2.1.1.141). Catalysed by jasmonate O-methyltransferase: 122647511.
Divinyl chlorophyllide a <=> Chlorophyllide. Divinyl chlorophyllide a + NADPH + H+ <=> Chlorophyllide + NADP+ (R06272, EC 1.3.1.75). Catalysed by divinyl chlorophyllide a 8-vinyl-reductase: 122653775, 122658894.
Chlorophyllide <=> Protochlorophyllide. Chlorophyllide + NADP+ <=> Protochlorophyllide + NADPH + H+ (R03845, EC 1.3.1.33). Catalysed by protochlorophyllide reductase: 122640991.
Protochlorophyllide <=> Divinylprotochlorophyllide. Divinylprotochlorophyllide + NADPH + H+ <=> Protochlorophyllide + NADP+ (R06896, EC 1.3.1.75). Catalysed by divinyl chlorophyllide a 8-vinyl-reductase: 122653775, 122658894.
Chlorophyllide <=> Chlorophyll a. Chlorophyll a + H2O <=> Chlorophyllide + Phytol (R05618, EC 3.1.1.14). Catalysed by chlorophyllase: 122641795, 122648733.
Chlorophyll a <=> Pheophytin a. Chlorophyll a + 2 H+ <=> Pheophytin a + Magnesium cation (R08584, EC 4.99.1.10). Catalysed by magnesium dechelatase: 122665171, 122667503, 122668442.
Chlorophyllide <=> Chlorophyll a. Chlorophyllide + Phytyl diphosphate <=> Chlorophyll a + Diphosphate (R06284, EC 2.5.1.62). Catalysed by chlorophyll/bacteriochlorophyll a synthase: 122670977.
Chlorophyllide <=> 7(1)-Hydroxychlorophyllide a. Chlorophyllide + Oxygen + NADPH + H+ <=> 7(1)-Hydroxychlorophyllide a + H2O + NADP+ (R08203, EC 1.14.13.122). Catalysed by chlorophyllide a oxygenase: 122667016, 122668038.
7(1)-Hydroxychlorophyllide a <=> Chlorophyllide b. 7(1)-Hydroxychlorophyllide a + Oxygen + NADPH + H+ <=> Chlorophyllide b + 2 H2O + NADP+ (R08204, EC 1.14.13.122). Catalysed by chlorophyllide a oxygenase: 122667016, 122668038.
Chlorophyllide b <=> Chlorophyll b. Chlorophyllide b + Phytyl diphosphate <=> Chlorophyll b + Diphosphate (R09067, EC 2.5.1.62). Catalysed by chlorophyll/bacteriochlorophyll a synthase: 122670977.
Chlorophyll b <=> 7(1)-Hydroxychlorophyll a. 7(1)-Hydroxychlorophyll a + NAD+ <=> Chlorophyll b + NADH + H+ (R09069, EC 1.1.1.294). Catalysed by chlorophyll(ide) b reductase: 122648689, 122654498.
7(1)-Hydroxychlorophyll a <=> Chlorophyll a. 7(1)-Hydroxychlorophyll a + 2 Reduced ferredoxin + 2 H+ <=> Chlorophyll a + 2 Oxidized ferredoxin + H2O (R09071, EC 1.17.7.2). Catalysed by 7-hydroxymethyl chlorophyll a reductase: 122656227.
Chlorophyll b <=> 7(1)-Hydroxychlorophyll a. 7(1)-Hydroxychlorophyll a + NADP+ <=> Chlorophyll b + NADPH + H+ (R09070, EC 1.1.1.294). Catalysed by chlorophyll(ide) b reductase: 122648689, 122654498.
Chlorophyllide b <=> Chlorophyll b. Chlorophyll b + H2O <=> Chlorophyllide b + Phytol (R09068, EC 3.1.1.14). Catalysed by chlorophyllase: 122641795, 122648733.
7(1)-Hydroxychlorophyllide a <=> Chlorophyllide b. 7(1)-Hydroxychlorophyllide a + NAD+ <=> Chlorophyllide b + NADH + H+ (R08914, EC 1.1.1.294). Catalysed by chlorophyll(ide) b reductase: 122648689, 122654498.
7(1)-Hydroxychlorophyllide a <=> Chlorophyllide b. 7(1)-Hydroxychlorophyllide a + NADP+ <=> Chlorophyllide b + NADPH + H+ (R08915, EC 1.1.1.294). Catalysed by chlorophyll(ide) b reductase: 122648689, 122654498.
Chlorophyllide <=> Pheophorbide a. Chlorophyllide + 2 H+ <=> Pheophorbide a + Magnesium cation (R09033, EC 4.99.1.10). Catalysed by magnesium dechelatase: 122665171, 122667503, 122668442.
Pheophorbide a <=> Red chlorophyll catabolite. Pheophorbide a + 2 Reduced ferredoxin + 2 H+ + Oxygen <=> Red chlorophyll catabolite + 2 Oxidized ferredoxin (R08921, EC 1.14.15.17). Catalysed by pheophorbide a oxygenase: 122650451.
Bacteriochlorophyllide a <=> Geranylgeranyl bacteriochlorophyllide a. Geranylgeranyl diphosphate + Bacteriochlorophyllide a <=> Geranylgeranyl bacteriochlorophyllide a + Diphosphate (R11514, EC 2.5.1.133). Catalysed by chlorophyll/bacteriochlorophyll a synthase: 122670977.
Divinyl chlorophyllide a <=> Divinylprotochlorophyllide. Divinyl chlorophyllide a + NADP+ <=> Divinylprotochlorophyllide + NADPH + H+ (R06286, EC 1.3.1.33). Catalysed by protochlorophyllide reductase: 122640991.
(-)-Epiafzelechin <=> Pelargonidin. (-)-Epiafzelechin + 2 NADP+ <=> Pelargonidin + 2 NADPH + H+ (R06541, EC 1.3.1.77). Catalysed by anthocyanidin reductase: 122639738, 122647935.
(-)-Epicatechin <=> Cyanidin. (-)-Epicatechin + 2 NADP+ <=> Cyanidin + 2 NADPH + H+ (R06542, EC 1.3.1.77). Catalysed by anthocyanidin reductase: 122639738, 122647935.
Cyanidin <=> Leucocyanidin. Cyanidin + Succinate + CO2 + 2 H2O <=> Leucocyanidin + 2-Oxoglutarate + Oxygen + H+ (R05036, EC 1.14.20.4). Catalysed by anthocyanidin synthase: 122668128, 122668955.
Leucocyanidin <=> Taxifolin. Leucocyanidin + NADP+ <=> Taxifolin + NADPH + H+ (R03636, EC 1.1.1.219). Catalysed by bifunctional dihydroflavonol 4-reductase/flavanone 4-reductase: 122660095, 122661531, 122662474, 122666599, 122666608.
Leucocyanidin <=> Taxifolin. Leucocyanidin + 2-Oxoglutarate + Oxygen <=> Taxifolin + Succinate + CO2 + H2O (R05723, EC 1.14.20.4). Catalysed by anthocyanidin synthase: 122668128, 122668955.
Leucocyanidin <=> (+)-Catechin. Leucocyanidin + NADPH + H+ <=> (+)-Catechin + NADP+ + H2O (R06532, EC 1.17.1.3). Catalysed by leucoanthocyanidin reductase: 122641046, 122663687.
Cyanidin <=> Cyanidin 3-O-glucoside. Cyanidin + UDP-glucose <=> Cyanidin 3-O-glucoside + UDP (R06535, EC 2.4.1.115). Catalysed by anthocyanidin 3-O-glucosyltransferase: 122645208, 122645344, 122645345, 122645348, 122646259, 122646260.
(-)-Epigallocatechin <=> Delphinidin. (-)-Epigallocatechin + 2 NADP+ <=> Delphinidin + 2 NADPH + H+ (R06543, EC 1.3.1.77). Catalysed by anthocyanidin reductase: 122639738, 122647935.
Delphinidin <=> Leucodelphinidin. Delphinidin + Succinate + CO2 + 2 H2O <=> Leucodelphinidin + 2-Oxoglutarate + Oxygen + H+ (R05037, EC 1.14.20.4). Catalysed by anthocyanidin synthase: 122668128, 122668955.
Leucodelphinidin <=> Dihydromyricetin. Leucodelphinidin + NADP+ <=> Dihydromyricetin + NADPH + H+ (R05038, EC 1.1.1.219). Catalysed by bifunctional dihydroflavonol 4-reductase/flavanone 4-reductase: 122660095, 122661531, 122662474, 122666599, 122666608.
Leucodelphinidin <=> (+)-Gallocatechin. Leucodelphinidin + NADPH + H+ <=> (+)-Gallocatechin + NADP+ + H2O (R06533, EC 1.17.1.3). Catalysed by leucoanthocyanidin reductase: 122641046, 122663687.
Delphinidin <=> Delphinidin 3-O-glucoside. Delphinidin + UDP-glucose <=> Delphinidin 3-O-glucoside + UDP (R06536, EC 2.4.1.115). Catalysed by anthocyanidin 3-O-glucosyltransferase: 122645208, 122645344, 122645345, 122645348, 122646259, 122646260.
Lathosterol <=> 7-Dehydrocholesterol. Lathosterol + 2 Ferrocytochrome b5 + Oxygen + 2 H+ <=> 7-Dehydrocholesterol + 2 Ferricytochrome b5 + 2 H2O (R07215, EC 1.14.19.20). Catalysed by Delta7-sterol 5-desaturase: 122645385, 122649487.
1,7-Dimethylxanthine <=> 1,7-Dimethyluric acid. 1,7-Dimethylxanthine + Oxygen + H2O <=> 1,7-Dimethyluric acid + Hydrogen peroxide (R07977, EC 1.17.3.2). Catalysed by xanthine dehydrogenase/oxidase: 122641860.
Primary fluorescent chlorophyll catabolite <=> Red chlorophyll catabolite. Primary fluorescent chlorophyll catabolite + 2 Oxidized ferredoxin <=> Red chlorophyll catabolite + 2 Reduced ferredoxin + 2 H+ (R09032, EC 1.3.7.12). Catalysed by red chlorophyll catabolite reductase: 122651858.
Long-chain aldehyde <=> Alkane. Long-chain aldehyde <=> Alkane + CO (R09466, EC 4.1.99.5). Catalysed by aldehyde decarbonylase: 122654307, 122658652, 122658661, 122658674, 122658681, 122660051.
(2E,6E)-Farnesol <=> trans,trans-Farnesyl phosphate. (2E,6E)-Farnesol + CTP <=> trans,trans-Farnesyl phosphate + CDP (R09849, EC 2.7.1.216). Catalysed by farnesol kinase: 122638290.
(+)-Secoisolariciresinol <=> (-)-Lariciresinol. (+)-Secoisolariciresinol + NADP+ <=> (-)-Lariciresinol + NADPH + H+ (R10228, EC 1.23.1.4). Catalysed by pinoresinol/lariciresinol reductase: 122642691, 122664432, 122664715.
(-)-Lariciresinol <=> (-)-Pinoresinol. (-)-Lariciresinol + NADP+ <=> (-)-Pinoresinol + NADPH + H+ (R10227, EC 1.23.1.3). Catalysed by pinoresinol/lariciresinol reductase: 122642691, 122664432, 122664715.
(2E,6E)-Farnesol <=> 2-trans,6-trans-Farnesal. (2E,6E)-Farnesol + NAD+ <=> 2-trans,6-trans-Farnesal + NADH + H+ (R10412, EC 1.1.1.354). Catalysed by NAD+-dependent farnesol dehydrogenase: 122660873.
Very-long-chain (3R)-3-hydroxyacyl-CoA <=> Very-long-chain 3-oxoacyl-CoA. Very-long-chain (3R)-3-hydroxyacyl-CoA + NADP+ <=> Very-long-chain 3-oxoacyl-CoA + NADPH + H+ (R10826, EC 1.1.1.330). Catalysed by 17beta-estradiol 17-dehydrogenase / very-long-chain 3-oxoacyl-CoA reductase: 122650722, 122653654, 122654004, 122655659, 122655660, 122671539, 122671990.
Very-long-chain (3R)-3-hydroxyacyl-CoA <=> Very-long-chain trans-2,3-dehydroacyl-CoA. Very-long-chain (3R)-3-hydroxyacyl-CoA <=> Very-long-chain trans-2,3-dehydroacyl-CoA + H2O (R10827, EC 4.2.1.134). Catalysed by very-long-chain (3R)-3-hydroxyacyl-CoA dehydratase: 122649485, 122662546.
Very-long-chain trans-2,3-dehydroacyl-CoA <=> Very-long-chain acyl-CoA. Very-long-chain acyl-CoA + NADP+ <=> Very-long-chain trans-2,3-dehydroacyl-CoA + NADPH + H+ (R10828, EC 1.3.1.93). Catalysed by very-long-chain enoyl-CoA reductase: 122661910.
Bacteriochlorophyll a <=> Geranylgeranyl bacteriochlorophyllide a. Bacteriochlorophyll a + 3 NADP+ <=> Geranylgeranyl bacteriochlorophyllide a + 3 NADPH + 3 H+ (R11226, EC 1.3.1.111). Catalysed by geranylgeranyl diphosphate/geranylgeranyl-bacteriochlorophyllide a reductase: 122654450.
Dihydro-4-coumaroyl-CoA <=> Phloretin. Dihydro-4-coumaroyl-CoA + 3 Malonyl-CoA <=> Phloretin + 4 CoA + 3 CO2 (R12117, EC 2.3.1.74). Catalysed by chalcone synthase: 122638405, 122638406, 122638407, 122639730, 122639731, 122639733, 122639735, 122639736, 122646665, 122646666, 122648418, 122651293, 122651468, 122660784, 122662841, 122663603, 122663604, 122663605, 122663606, 122666282, 122666283, 122666284, 122666285, 122667850, 122667851, 122667852, 122667853, 122668381, 122671923, 122671926, 122671927, 122671928, 122671929, 122671931, 122671932, 122671933, 122672359, 122672441, 122672467, 122672721, 122672723.
Phloretin <=> Phlorizin. UDP-glucose + Phloretin <=> UDP + Phlorizin (R12088, EC 2.4.1.357). Catalysed by phlorizin synthase: 122641361, 122641362, 122641372, 122643931, 122643932, 122663262, 122663434.
9-Hydroxy-12-oxo-10(E),15(Z)-octadecadienoic acid <=> 9-Hydroxy-12-oxo-15(Z)-octadecenoic acid. 9-Hydroxy-12-oxo-10(E),15(Z)-octadecadienoic acid + NADPH + H+ <=> 9-Hydroxy-12-oxo-15(Z)-octadecenoic acid + NADP+ (R12141, EC 1.3.1.-). Catalysed by chloroplastic oxoene reductase: 122657990, 122657991, 122657992, 122668928.
Links (11R)-Carlactonoic acid and (11R)-Methyl carlactonoate. (11R)-Carlactonoic acid + S-Adenosyl-L-methionine <=> (11R)-Methyl carlactonoate + S-Adenosyl-L-homocysteine (R13561, EC 2.1.1.-). Catalysed by carlactonoate methyltransferase: 122662170.
Links (11R)-Methyl carlactonoate and (11R)-Hydroxymethyl carlactonoate. (11R)-Methyl carlactonoate + 2-Oxoglutarate + Oxygen <=> (11R)-Hydroxymethyl carlactonoate + Succinate + CO2 (R13562, EC 1.14.11.-). Catalysed by methylcarlactonoate oxidoreductase: 122669363.
UDP-glucose <=> D-Glucose 1-phosphate. UDP-glucose + H2O <=> UMP + D-Glucose 1-phosphate (R00287, EC 3.6.1.9). Catalysed by ectonucleotide pyrophosphatase/phosphodiesterase family member 1/3: 122656638, 122669769.
UDP-glucose <=> D-Glucose 1-phosphate. UTP + D-Glucose 1-phosphate <=> Diphosphate + UDP-glucose (R00289, EC 2.7.7.64, 2.7.7.9). Catalysed by UTP--glucose-1-phosphate uridylyltransferase: 122645287, 122646115, 122647133, 122648310, 122665195; UDP-sugar pyrophosphorylase: 122655413, 122657876, 122670080.
UDP-glucose <=> Amylose. UDP-glucose + Amylose <=> UDP + Amylose (R00292, EC 2.4.1.242). Catalysed by granule-bound starch synthase: 122638945, 122664144.
D-Fructose <=> D-Fructose 6-phosphate. ATP + D-Fructose <=> ADP + D-Fructose 6-phosphate (R00760, EC 2.7.1.1, 2.7.1.4). Catalysed by hexokinase: 122643921, 122654226, 122660291, 122663436, 122667877, 122670478; fructokinase: 122642067, 122646673, 122652235, 122664981, 122667435, 122667756.
UDP-glucose <=> Sucrose 6'-phosphate. UDP-glucose + D-Fructose 6-phosphate <=> UDP + Sucrose 6'-phosphate (R00766, EC 2.4.1.14). Catalysed by sucrose-phosphate synthase: 122651663, 122655556, 122667329, 122667610, 122669730.
Sucrose 6'-phosphate <=> Sucrose. Sucrose 6'-phosphate + H2O <=> Sucrose + Orthophosphate (R00805, EC 3.1.3.24). Catalysed by sucrose-6-phosphatase: 122668118.
Sucrose <=> D-Fructose. Sucrose + H2O <=> D-Fructose + D-Glucose (R00801, EC 3.2.1.20, 3.2.1.26). Catalysed by alpha-glucosidase: 122640279, 122640281; beta-fructofuranosidase: 122641796, 122641806, 122645673, 122654671, 122654672, 122665315, 122668116, 122670768; beta-fructofuranosidase: 122650566, 122656618, 122658821, 122659245, 122661948, 122672816.
Sucrose <=> UDP-glucose. UDP-glucose + D-Fructose <=> UDP + Sucrose (R00806, EC 2.4.1.13). Catalysed by sucrose synthase: 122645961, 122656559, 122658495, 122666254, 122667141, 122667939.
UDP-glucose <=> alpha,alpha'-Trehalose 6-phosphate. UDP-glucose + alpha-D-Glucose 6-phosphate <=> UDP + alpha,alpha'-Trehalose 6-phosphate (R02737, EC 2.4.1.15). Catalysed by trehalose 6-phosphate synthase/phosphatase: 122638844, 122645674, 122645827, 122646553, 122652154, 122652474, 122653562, 122653936, 122660082, 122664241, 122667485, 122671389.
alpha,alpha'-Trehalose 6-phosphate <=> alpha,alpha-Trehalose. alpha,alpha'-Trehalose 6-phosphate + H2O <=> alpha,alpha-Trehalose + Orthophosphate (R02778, EC 3.1.3.12). Catalysed by trehalose 6-phosphate phosphatase: 122660201, 122664478, 122664840, 122666930, 122671939; trehalose 6-phosphate synthase/phosphatase: 122638844, 122645674, 122645827, 122646553, 122652154, 122652474, 122653562, 122653936, 122660082, 122664241, 122667485, 122671389.
Links UDP-glucose and UDP-6-sulfoquinovose. UDP-glucose + Sulfite <=> UDP-6-sulfoquinovose + H2O (R05775, EC 3.13.1.1). Catalysed by UDP-sulfoquinovose synthase: 122671312.
(S)-3-Methyl-2-oxopentanoic acid + Enzyme N6-(lipoyl)lysine <=> [Dihydrolipoyllysine-residue (2-methylpropanoyl)transferase] S-(2-methylbutanoyl)dihydrolipoyllysine + CO2 (R04225, EC 1.2.4.4). Catalysed by 2-oxoisovalerate dehydrogenase E1 component subunit alpha: 122644483; 2-oxoisovalerate dehydrogenase E1 component subunit beta: 122642957.
Prephytoene diphosphate <=> all-trans-Phytoene + Diphosphate (R07270, EC 2.5.1.32). Catalysed by 15-cis-phytoene synthase: 122645774, 122652537.
Episterol + 2 Ferrocytochrome b5 + Oxygen + 2 H+ <=> 5,7,24(28)-Ergostatrienol + 2 Ferricytochrome b5 + 2 H2O (R07505). Catalysed by Delta7-sterol 5-desaturase: 122645385, 122649487.
Enzyme N6-(dihydrolipoyl)lysine + NAD+ <=> Enzyme N6-(lipoyl)lysine + NADH + H+ (R07618, EC 1.8.1.4). Catalysed by dihydrolipoyl dehydrogenase: 122654392, 122659909, 122667729, 122669049.

## Other genes on the map
122658472: pyruvate, phosphate dikinase, chloroplastic isoform X1 [K01006; EC 2.7.9.1]
122651788: pyruvate decarboxylase 1 isoform X1 [K01568; EC 4.1.1.1]
122664003: pyruvate decarboxylase 1-like [K01568; EC 4.1.1.1]
122670986: pyruvate decarboxylase 2-like [K01568; EC 4.1.1.1]
122670987: pyruvate decarboxylase 2 isoform X1 [K01568; EC 4.1.1.1]
122643553: N-carbamoylputrescine amidase [K12251; EC 3.5.1.53]
122651529: cytochrome P450 734A1-like isoform X1 [K15639; EC 1.14.-.-]
122670772: cytochrome P450 734A1-like [K15639; EC 1.14.-.-]
122644674: cytochrome P450 711A1 [K20771; EC 1.14.-.-]
122644724: gamma-glutamyl peptidase 3-like [K22314; EC 3.4.19.16]
122657645: gamma-glutamyl peptidase 5-like [K22314; EC 3.4.19.16]
122659748: gamma-glutamyl peptidase 5-like [K22314; EC 3.4.19.16]
122660540: gamma-glutamyl peptidase 5-like isoform X1 [K22314; EC 3.4.19.16]
122660541: gamma-glutamyl peptidase 3-like [K22314; EC 3.4.19.16]
122661131: gamma-glutamyl peptidase 5-like isoform X1 [K22314; EC 3.4.19.16]
122662310: gamma-glutamyl peptidase 5-like [K22314; EC 3.4.19.16]
122662381: gamma-glutamyl peptidase 5-like [K22314; EC 3.4.19.16]
122662395: gamma-glutamyl peptidase 5-like [K22314; EC 3.4.19.16]
122663021: gamma-glutamyl peptidase 5-like [K22314; EC 3.4.19.16]
122659966: O-methyltransferase 1, chloroplastic [K29202; EC 2.1.1.4]

## Modules complete in this genome
Lysine biosynthesis, DAP aminotransferase pathway, aspartate => lysine (M00527)
Tocopherol/tocotorienol biosynthesis, homogentisate + phytyl/geranylgeranyl-PP => tocopherol/tocotorienol (M00112)
Jasmonic acid biosynthesis (M00113)
Valine/isoleucine biosynthesis, pyruvate => valine / 2-oxobutanoate => isoleucine (M00019)
Cysteine biosynthesis, serine => cysteine (M00021)
Shikimate pathway, phosphoenolpyruvate + erythrose-4P => chorismate (M00022)
Tryptophan biosynthesis, chorismate => tryptophan (M00023)
Riboflavin biosynthesis, plants and bacteria, GTP => riboflavin/FMN/FAD (M00125)
Ethylene biosynthesis, methionine => ethylene (M00368)
C10-C20 isoprenoid biosynthesis, bacteria (M00364)
C10-C20 isoprenoid biosynthesis, plants (M00366)
Histidine biosynthesis, PRPP => histidine (M00026)
Tyrosine biosynthesis, chorismate => arogenate => tyrosine (M00040)
Flavanone biosynthesis, phenylalanine => naringenin (M00137)
Flavonoid biosynthesis, naringenin => pelargonidin (M00138)
Monolignol biosynthesis, phenylalanine/tyrosine => monolignol (M00039)
Castasterone biosynthesis, plants, campesterol => castasterone (M00371)
Glyoxylate cycle (M00012)
Abscisic acid biosynthesis, plants, 9'-cis-neoxanthin/9-cis-violaxanthin => abscisic acid (M00372)
Ascorbate biosynthesis, plants, fructose-6P => ascorbate (M00114)
Threonine biosynthesis, aspartate => homoserine => threonine (M00018)
Heme biosynthesis, plants and bacteria, glutamate => heme (M00121)
C5 isoprenoid biosynthesis, mevalonate pathway (M00095)
C5 isoprenoid biosynthesis, non-mevalonate pathway (M00096)
Lycopene biosynthesis, geranylgeranyl-PP => lycopene (M00097)
Photorespiration (M00532)
Leucine biosynthesis, 2-oxoisovalerate => 2-oxoisocaproate (M00432)
Phenylalanine biosynthesis, chorismate => arogenate => phenylalanine (M00910)
Gibberellin A12 biosynthesis, plants, GAPP => GA12 (M00927)
Phytosterol biosynthesis, squalene 2,3-epoxide => campesterol/sitosterol (M00917)
Phylloquinone biosynthesis, chorismate (+ phytyl-PP) => phylloquinol (M00932)
Plastoquinone biosynthesis, homogentisate + solanesyl-PP => plastoquinol (M00933)
Melatonin biosynthesis, plants, tryptophan => serotonin => melatonin (M00936)
Gibberellin A4/A1 biosynthesis, plants, GA12/GA53 => GA4/GA1 (M00928)
Lutein biosynthesis, plants, lycopene => lutein (M01040)
Xanthophyll cycle (M01046)
Zeaxanthin biosynthesis, lycopene => beta-carotene => zeaxanthin (M01045)

## Related pathways
Glycolysis / Gluconeogenesis; Citrate cycle (TCA cycle); Pentose phosphate pathway; Ascorbate and aldarate metabolism; Cutin, suberine and wax biosynthesis; Steroid biosynthesis; Ubiquinone and other terpenoid-quinone biosynthesis; Arginine biosynthesis; Purine metabolism; Caffeine metabolism; Alanine, aspartate and glutamate metabolism; Glycine, serine and threonine metabolism; Monobactam biosynthesis; Cysteine and methionine metabolism; Valine, leucine and isoleucine degradation; Valine, leucine and isoleucine biosynthesis; Lysine biosynthesis; Histidine metabolism; Tryptophan metabolism; Phenylalanine, tyrosine and tryptophan biosynthesis; Phosphonate and phosphinate metabolism; Cyanoamino acid metabolism; Starch and sucrose metabolism; Glycerophospholipid metabolism; alpha-Linolenic acid metabolism; Glyoxylate and dicarboxylate metabolism; Butanoate metabolism; Riboflavin metabolism; Pantothenate and CoA biosynthesis; Porphyrin metabolism; Terpenoid backbone biosynthesis; Indole alkaloid biosynthesis; Monoterpenoid biosynthesis; Diterpenoid biosynthesis; Brassinosteroid biosynthesis; Carotenoid biosynthesis; Zeatin biosynthesis; Sesquiterpenoid and triterpenoid biosynthesis; Phenylpropanoid biosynthesis; Flavonoid biosynthesis; Anthocyanin biosynthesis; Isoflavonoid biosynthesis; Flavone and flavonol biosynthesis; Stilbenoid, diarylheptanoid and gingerol biosynthesis; Isoquinoline alkaloid biosynthesis; Tropane, piperidine and pyridine alkaloid biosynthesis; Betalain biosynthesis; Glucosinolate biosynthesis; Biosynthesis of various plant secondary metabolites
